EMBL GEMs Clostridium formicaceticum ATCC 27076: Cofactor and Prosthetic Group Biosynthesis
Organism: Clostridium formicaceticum ATCC 27076
125 reactions and 102 genes.
The model file names no subsystems; reactions are grouped by the subsystem or pathway that their identifiers have in BiGG, VMH, KEGG or MetaCyc, so a group may be only a fragment of its pathway.

- Chorismate + L-Glutamine → 4-amino-4-deoxychorismate + L-Glutamate in the cytosol. 4-amino-4-deoxychorismate synthase (EC 2.6.1.85), encoded by WP_070967622.1 and WP_070967625.1.
- 4-amino-4-deoxychorismate → 4-Aminobenzoate + H+ + Pyruvate in the cytosol. 4-aminobenzoate synthase (EC 4.1.3.38), encoded by WP_070965215.1 or WP_070967626.1.
- 4-Aminobenzoate + 6-hydroxymethyl-dihydropterin pyrophosphate → Dihydropteroate + Diphosphate in the cytosol. Dihydropteroate synthase (EC 2.5.1.15), encoded by WP_081561954.1.
- ATP + Dihydropteroate + L-Glutamate → ADP + 7,8-Dihydrofolate + H+ + Phosphate in the cytosol. Dihydrofolate synthase (EC 6.3.2.17), encoded by WP_070967341.1 or WP_081562208.1.
- 7,8-Dihydrofolate + H+ + NADPH ⇌ NADP+ + 5,6,7,8-Tetrahydrofolate in the cytosol. Dihydrofolate reductase (EC 1.5.1.3), no gene assigned.
- Glyceraldehyde 3-phosphate + H+ + Pyruvate → CO2 + 1-deoxy-D-xylulose 5-phosphate in the cytosol. 1-deoxy-D-xylulose 5-phosphate synthase (EC 2.2.1.7), encoded by WP_070973297.1.
- 1-deoxy-D-xylulose 5-phosphate + H+ + NADPH → 2-C-methyl-D-erythritol 4-phosphate + NADP+ in the cytosol. 1-deoxy-D-xylulose reductoisomerase (EC 1.1.1.267), encoded by WP_070970432.1.
- 2-C-methyl-D-erythritol 4-phosphate + CTP + H+ → 4-(cytidine 5'-diphospho)-2-C-methyl-D-erythritol + Diphosphate in the cytosol. 2-C-methyl-D-erythritol 4-phosphate cytidylyltransferase (EC 2.7.7.60), encoded by WP_070972942.1.
- 4-(cytidine 5'-diphospho)-2-C-methyl-D-erythritol + ATP → 2-phospho-4-(cytidine 5'-diphospho)-2-C-methyl-D-erythritol + ADP + H+ in the cytosol. 4-(cytidine 5'-diphospho)-2-C-methyl-D-erythritol kinase (EC 2.7.1.148), encoded by WP_070964507.1.
- 2-phospho-4-(cytidine 5'-diphospho)-2-C-methyl-D-erythritol → 2-C-methyl-D-erythritol 2,4-cyclodiphosphate + CMP in the cytosol. 2-C-methyl-D-erythritol 2,4-cyclodiphosphate synthase (EC 4.6.1.12), encoded by WP_070964368.1.
- 2-C-methyl-D-erythritol 2,4-cyclodiphosphate + NADH → 1-hydroxy-2-methyl-2-(E)-butenyl 4-diphosphate + H2O + NAD+ in the cytosol. 2C-methyl-D-erythritol 2,4 cyclodiphosphate dehydratase, encoded by WP_070966163.1 or WP_081562054.1.
- H+ + 1-hydroxy-2-methyl-2-(E)-butenyl 4-diphosphate + NADH → Dimethylallyl diphosphate + H2O + NAD+ in the cytosol. 1-hydroxy-2-methyl-2-(E)-butenyl 4-diphosphate reductase (dmpp) (EC 1.17.1.2), encoded by WP_070970315.1 or WP_070970318.1.
- Dimethylallyl diphosphate + Isopentenyl diphosphate → Geranyl diphosphate + Diphosphate in the cytosol. Dimethylallyltranstransferase (EC 2.5.1.1), encoded by WP_070969798.1.
- Geranyl diphosphate + Isopentenyl diphosphate → Farnesyl diphosphate + Diphosphate in the cytosol. Geranyltranstransferase (EC 2.5.1.10), encoded by WP_070969798.1.
- Farnesyl diphosphate + 5 Isopentenyl diphosphate → All-trans-Octaprenyl diphosphate + 5 Diphosphate in the cytosol. Octaprenyl pyrophosphate synthase (EC 2.5.1.90), no gene assigned.
- 1,4-Dihydroxy-2-naphthoate + All-trans-Octaprenyl diphosphate → 2-Demethylmenaquinone 8 + CO2 + H+ + Diphosphate in the cytosol. 1,4-dihydroxy-2-naphthoate octaprenyltransferase, no gene assigned.
- 2-Demethylmenaquinone 8 + S-Adenosyl-L-methionine → S-Adenosyl-L-homocysteine + H+ + Menaquinone 8 in the cytosol. S-adenosylmethione:2-demethylmenaquinone methyltransferase, encoded by WP_070963198.1.
- 1,4-Dihydroxy-2-naphthoate + H+ + All-trans-Octaprenyl diphosphate → 2-Demethylmenaquinol 8 + CO2 + Diphosphate in the cytosol. 1,4-dihydroxy-2-naphthoate octaprenyltransferase (EC 2.5.1.74), no gene assigned.
- 2-Demethylmenaquinol 8 + S-Adenosyl-L-methionine → S-Adenosyl-L-homocysteine + H+ + Menaquinol 8 in the cytosol. S-adenosylmethione:2-demthylmenaquinole methyltransferase (menaquinone 8) (EC 2.1.1.163), encoded by WP_070963198.1 or WP_070968034.1.
- Farnesyl diphosphate + 8 Isopentenyl diphosphate → 8 Diphosphate + Undecaprenyl diphosphate in the cytosol. Undecaprenyl diphosphate synthase (EC 2.5.1, 2.5.1.31, 2.5.1.), encoded by WP_070970297.1 or WP_081562268.1.
- H+ + 1-hydroxy-2-methyl-2-(E)-butenyl 4-diphosphate + NADH → H2O + Isopentenyl diphosphate + NAD+ in the cytosol. 1-hydroxy-2-methyl-2-(E)-butenyl 4-diphosphate reductase (ipdp) (EC 1.17.1.2), encoded by WP_070970315.1 or WP_070970318.1.
- 1-deoxy-D-xylulose 5-phosphate + NAD+ + O-Phospho-4-hydroxy-L-threonine → CO2 + H+ + 2 H2O + NADH + Pyridoxine 5'-phosphate + Phosphate in the cytosol. Pyridoxine 5'-phosphate synthase, encoded by WP_070967555.1.
- O2 + Pyridoxine 5'-phosphate → Hydrogen peroxide + Pyridoxal 5'-phosphate in the cytosol. Pyridoxine 5'-phosphate oxidase (EC 1.4.3.5), no gene assigned.
- D-Alanine + Pyridoxal 5'-phosphate → Pyridoxamine 5'-phosphate + Pyruvate in the cytosol. D-alanine transaminase, encoded by WP_081562213.1.
- H2O + Pyridoxamine 5'-phosphate → Phosphate + Pyridoxamine in the cytosol. Hypothetical enyme (EC 3.1.3.74), encoded by WP_070971575.1.
- ATP + Pyridoxamine → ADP + H+ + Pyridoxamine 5'-phosphate in the cytosol. Pyridoxamine kinase (EC 2.7.1.35), no gene assigned.
- H2O + O2 + Pyridoxamine 5'-phosphate → Hydrogen peroxide + Ammonium + Pyridoxal 5'-phosphate in the cytosol. Pyridoxamine 5'-phosphate oxidase (EC 1.4.3.5), no gene assigned.
- L-Alanine + Pyridoxal 5'-phosphate → Pyridoxamine 5'-phosphate + Pyruvate in the cytosol. Alanine transaminase, encoded by WP_081562213.1.
- H2O + Pyridoxine 5'-phosphate → Phosphate + Pyridoxine in the cytosol. Pyridoxine 5-phosphate phosphatase (EC 3.1.3.74), encoded by WP_070967748.1 or WP_070971575.1.
- ATP + L-Cysteine + 1-deoxy-D-xylulose 5-phosphate + L-Tyrosine → 4-Methyl-5-(2-phosphoethyl)-thiazole + L-Alanine + AMP + CO2 + H+ + H2O + Diphosphate + 4-Hydroxy-benzyl alcohol in the cytosol. Thiazole phosphate synthesis, encoded by WP_070964672.1 or (WP_070964675.1 and WP_070968899.1).
- 2-Methyl-4-amino-5-hydroxymethylpyrimidine diphosphate + 4-Methyl-5-(2-phosphoethyl)-thiazole + H+ → Diphosphate + Thiamin monophosphate in the cytosol. Thiamine-phosphate diphosphorylase (EC 2.5.1.3), encoded by WP_070964666.1 or WP_070970959.1 or WP_070970964.1.
- ATP + Thiamin monophosphate → ADP + Thiamine diphosphate in the cytosol. Thiamine-phosphate kinase (EC 2.7.4.16), encoded by WP_070966273.1.
- ATP + Dehydroglycine + 1-deoxy-D-xylulose 5-phosphate + H+ + IscS with bound sulfur + NADPH → 4-Methyl-5-(2-phosphoethyl)-thiazole + AMP + CO2 + 2 H2O + IscS sulfur acceptor protein + NADP+ + Diphosphate in the cytosol. Thiazole phosphate synthesis, no gene assigned.
- L-Cysteine + IscS sulfur acceptor protein → L-Alanine + IscS with bound sulfur in the cytosol. ISC Cysteine desulfuration, encoded by WP_070969581.1.
- [2Fe-1S] desulfurated iron-sulfur cluster + IscS with bound sulfur + IscU scaffold protein → 4 H+ + IscS sulfur acceptor protein + IscU with bound [2Fe-2S] cluster in the cytosol. ISC [2Fe-2S] regeneration, encoded by WP_070969581.1 and WP_070973271.1.
- FADH2 + 2 Fe2+ + 2 IscS with bound sulfur + IscU with bound [2Fe-2S] cluster → FAD + 6 H+ + 2 IscS sulfur acceptor protein + IscU with two bound [2Fe-2S] clusters in the cytosol. ISC [2Fe-2S] Synthesis II, encoded by WP_070969581.1 and WP_070973271.1.
- FADH2 + 2 H+ + IscU with two bound [2Fe-2S] clusters → FAD + IscU with bound [4Fe-4S] cluster in the cytosol. ISC [4Fe-4S] Reduction, encoded by WP_070973271.1 or (WP_070969581.1 and WP_070973271.1).
- 4 H+ + IscU with bound [4Fe-4S] cluster → [4Fe-4S] iron-sulfur cluster + IscU scaffold protein in the cytosol. ISC [4Fe-4S] Transfer, encoded by WP_070969581.1 and WP_070973271.1.
- 2 [4Fe-4S] iron-sulfur cluster + 2 H+ + Hydrogen peroxide → 2 [3Fe-4S] damaged iron-sulfur cluster + 2 Fe3+ + 2 H2O in the cytosol. Iron-sulfur cluster damage (peroxide, spontaneous), spontaneous (no gene).
- [3Fe-4S] damaged iron-sulfur cluster + Fe2+ → [4Fe-4S] iron-sulfur cluster in the cytosol. Iron-sulfur cluster repair, encoded by WP_070972610.1.
- [4Fe-4S] iron-sulfur cluster + 2 S-Adenosyl-L-methionine + H+ + NAD+ + Octanoate (protein bound) → [2Fe-2S] iron-sulfur cluster + 2 5'-Deoxyadenosine + 2 Fe2+ + Lipoate (protein bound) + 2 L-Methionine + NADH in the cytosol. Lipoate synthase, encoded by WP_070967940.1.
- [2Fe-2S] iron-sulfur cluster + S-Adenosyl-L-methionine + Dethiobiotin → [2Fe-1S] desulfurated iron-sulfur cluster + Biotin + 5'-Deoxyadenosine + H+ + L-Methionine in the cytosol. Biotin synthase, encoded by WP_070968241.1.
- Dethiobiotin + 2 Sulfur ⇌ Biotin + Hydrogen sulfide in the cytosol. Biotin synthase (EC 2.8.1.6), encoded by WP_070968268.1.
- 5'-Deoxyadenosine + H2O → 5'-deoxyribose + Adenine in the cytosol. 5'-deoxyadenosine nuclosidase, no gene assigned.
- Fe2+ + Protoporphyrin → 2 H+ + Protoheme in the cytosol. Ferrochelatase (EC 4.99.1.1), no gene assigned.
- Fe2+ + Sirohydrochlorin → 3 H+ + Siroheme in the cytosol. Sirohydrochlorin ferrochelatase (EC 4.99.1.4), encoded by WP_070965227.1.
- 4 H+ + IscU with bound [2Fe-2S] cluster → [2Fe-2S] iron-sulfur cluster + IscU scaffold protein in the cytosol. ISC [2Fe-2S] Transfer, encoded by WP_070969581.1 and WP_070973271.1.
- IscS with bound sulfur + MoaD Protein with bound AMP + NADH → AMP + IscS sulfur acceptor protein + MoaD Protein with thiocarboxylate + NAD+ in the cytosol. MoaD sulfuration (nadh, assumed), encoded by WP_070964587.1 and WP_070969581.1.
- Cyclic pyranopterin monophosphate + Cu2+ + 2 MoaD Protein with thiocarboxylate → 5 H+ + 2 MoaD Protein with carboxylate + Molybdopterin in the cytosol. Molybdopterin synthase, encoded by WP_070964587.1 and WP_070968526.1.
- ATP + H+ + MoaD Protein with carboxylate → MoaD Protein with bound AMP + Diphosphate in the cytosol. Molybdopterin synthase sulfurylase, encoded by WP_070969461.1 or WP_070972956.1.
- ATP + H+ + Molybdopterin → Adenylated molybdopterin + Diphosphate in the cytosol. Molybdopterin adenylyltransferase (EC 2.7.7.75), encoded by WP_070968906.1.
- Molybdenum cofactor + Adenylated molybdopterin → AMP + Bis-molybdenum cofactor + Cu2+ in the cytosol. Bis-molybdenum cofactor synthase, encoded by WP_070968521.1 or WP_070971932.1.
- Bis-molybdenum cofactor + GTP + H+ → Bis-molybdopterin mono-guanine dinucleotide + Diphosphate in the cytosol. Bis-molybdopterin guanine dinucleotide synthase (single GDP), encoded by WP_070966878.1 or WP_070971929.1.
- Bis-molybdopterin mono-guanine dinucleotide + GTP + H+ → Bis-molybdopterin guanine dinucleotide + Diphosphate in the cytosol. Bis-molybdopterin guanine dinucleotide synthase, encoded by WP_070966878.1 or WP_070971929.1.
- 2 H+ + Molybdate + Adenylated molybdopterin → AMP + Cu2+ + H2O + Molybdenum cofactor in the cytosol. Molybdenum cofactor synthase, encoded by WP_070968521.1 or WP_070971932.1.
- ATP + L-Glutamate + TRNA (Glu) → AMP + L-Glutamyl-tRNA(Glu) + Diphosphate in the cytosol. Glutamyl-tRNA synthetase (EC 6.1.1.24), encoded by WP_070964360.1.
- L-Glutamyl-tRNA(Glu) + H+ + NADPH → L-Glutamate 1-semialdehyde + NADP+ + TRNA (Glu) in the cytosol. Glutamyl-tRNA reductase (EC 1.2.1.70), encoded by WP_070965224.1.
- L-Glutamate 1-semialdehyde ⇌ 5-Amino-4-oxopentanoate in the cytosol. Glutamate-1-semialdehyde aminotransferase (EC 5.4.3.8), encoded by WP_070965238.1.
- 2 5-Amino-4-oxopentanoate → H+ + 2 H2O + Porphobilinogen in the cytosol. Porphobilinogen synthase (EC 4.2.1.24), encoded by WP_070965235.1.
- H2O + 4 Porphobilinogen → Hydroxymethylbilane + 4 Ammonium in the cytosol. Hydroxymethylbilane synthase (EC 4.3.1.8), encoded by WP_070965230.1.
- Hydroxymethylbilane → H2O + Uroporphyrinogen III in the cytosol. Uroporphyrinogen-III synthase (EC 4.2.1.75), encoded by WP_070965232.1.
- 2 S-Adenosyl-L-methionine + Uroporphyrinogen III → 2 S-Adenosyl-L-homocysteine + Dihydrosirohydrochlorin + H+ in the cytosol. Uroporphyrinogen methyltransferase (EC 2.1.1.107), encoded by WP_070965232.1.
- Dihydrosirohydrochlorin + NAD+ → H+ + NADH + Sirohydrochlorin in the cytosol. Sirohydrochlorin dehydrogenase (NAD) (EC 1.3.1.76), encoded by WP_070965227.1.
- 4 H+ + Uroporphyrinogen III → 4 CO2 + Coproporphyrinogen III in the cytosol. Uroporphyrinogen decarboxylase (uroporphyrinogen III) (EC 4.1.1.37), no gene assigned.
- Coproporphyrinogen III + 2 H+ + O2 → 2 CO2 + 2 H2O + Protoporphyrinogen IX in the cytosol. Coproporphyrinogen oxidase (O2 required) (EC 1.3.3.3), encoded by WP_070969456.1 or WP_070971282.1 or WP_070971582.1.
- 1.5 O2 + Protoporphyrinogen IX → 3 H2O + Protoporphyrin in the cytosol. Protoporphyrinogen oxidase (aerobic) (EC 1.3.3.4), encoded by WP_070971207.1 or WP_081561873.1.
- 3 Fumarate + Protoporphyrinogen IX → Protoporphyrin + 3 Succinate in the cytosol. Protoporphyrinogen oxidase (anaerobic) (EC 1.3.3.4), encoded by WP_070971207.1.
- 2 S-Adenosyl-L-methionine + Coproporphyrinogen III → 2 CO2 + 2 5'-Deoxyadenosine + 2 L-Methionine + Protoporphyrinogen IX in the cytosol. Oxygen Independent coproporphyrinogen-III oxidase (EC 1.3.99.22), encoded by WP_070968021.1.
- L-Glutamate + 2-Oxo-3-hydroxy-4-phosphobutanoate ⇌ 2-Oxoglutarate + O-Phospho-4-hydroxy-L-threonine in the cytosol. O-Phospho-4-hydroxy-L-threonine:2-oxoglutarate aminotransferase (EC 2.6.1.52), encoded by WP_070964057.1.
- H2O + O-Phospho-4-hydroxy-L-threonine → 4-Hydroxy-L-threonine + Phosphate in the cytosol. 4-Hydroxy-L-threonine synthase (EC 4.2.3.1), encoded by WP_070972862.1.
- 4-Hydroxy-L-threonine + ATP → ADP + H+ + O-Phospho-4-hydroxy-L-threonine in the cytosol. 4-Hydroxy-L-threonine kinase (EC 2.7.1), no gene assigned.
- 5-amino-1-(5-phospho-D-ribosyl)imidazole + H2O + NAD+ → 4-Amino-2-methyl-5-phosphomethylpyrimidine + 2 Formate + 3 H+ + NADH in the cytosol. 4-amino-2-methyl-5-phosphomethylpyrimidine synthetase, encoded by WP_070970070.1.
- 4-Amino-2-methyl-5-phosphomethylpyrimidine + ATP → 2-Methyl-4-amino-5-hydroxymethylpyrimidine diphosphate + ADP in the cytosol. Phosphomethylpyrimidine kinase (EC 2.7.4.7), encoded by WP_070970964.1.
- L-Aspartate + H+ → Beta-Alanine + CO2 in the cytosol. Aspartate 1-decarboxylase (EC 4.1.1.15), encoded by WP_070972529.1.
- Beta-Alanine + ATP + (R)-Pantoate → AMP + H+ + (R)-Pantothenate + Diphosphate in the cytosol. Pantothenate synthase (EC 6.3.2.1), encoded by WP_070972527.1.
- ATP + (R)-Pantothenate → D-4'-Phosphopantothenate + ADP + H+ in the cytosol. Pantothenate kinase (EC 2.7.1.33), encoded by WP_070964428.1.
- D-4'-Phosphopantothenate + CTP + L-Cysteine → N-((R)-4-Phosphopantothenoyl)-L-cysteine + CMP + H+ + Diphosphate in the cytosol. Phosphopantothenate-cysteine ligase (EC 6.3.2.5), encoded by WP_070970710.1.
- N-((R)-4-Phosphopantothenoyl)-L-cysteine + H+ → CO2 + Pantetheine 4'-phosphate in the cytosol. Phosphopantothenoylcysteine decarboxylase (EC 4.1.1.36), encoded by WP_070970710.1.
- ATP + H+ + Pantetheine 4'-phosphate → Dephospho-CoA + Diphosphate in the cytosol. Pantetheine-phosphate adenylyltransferase (EC 2.7.7.3), encoded by WP_070970665.1.
- ATP + Dephospho-CoA → ADP + CoA + H+ in the cytosol. Dephospho-CoA kinase (EC 2.7.1.24), encoded by WP_070968768.1.
- L-Aspartate + O2 → H+ + Hydrogen peroxide + Iminoaspartate in the cytosol. L-aspartate oxidase (EC 1.4.3.16), no gene assigned.
- Dihydroxyacetone phosphate + Iminoaspartate → 2 H2O + Phosphate + Quinolinate in the cytosol. Quinolinate synthase (EC 2.5.1.72), encoded by WP_070965164.1.
- 2 H+ + 5-Phospho-alpha-D-ribose 1-diphosphate + Quinolinate → CO2 + Nicotinate D-ribonucleotide + Diphosphate in the cytosol. Nicotinate-nucleotide diphosphorylase (carboxylating) (EC 2.4.2.19), encoded by WP_070965168.1 or WP_070973424.1.
- L-Cysteine + Dethiobiotin → L-Alanine + Biotin + 2 H+ in the cytosol. Biotin synthase (ala-L producing), encoded by WP_070968268.1.
- S-Adenosyl-L-methionine + Dethiobiotin + Sulfur → Biotin + 5'-Deoxyadenosine + H+ + L-Methionine in the cytosol. Biotin synthase (EC 2.8.1.6), encoded by WP_070968241.1.
- GTP + H2O → Cyclic pyranopterin monophosphate + Diphosphate in the cytosol. Cyclic pyranopterin monophosphate synthase (EC 4.1.99.18), encoded by WP_070968036.1 and WP_070968903.1.
- D-Ribulose 5-phosphate → 3,4-dihydroxy-2-butanone 4-phosphate + Formate + H+ in the cytosol. 3,4-Dihydroxy-2-butanone-4-phosphate synthase (EC 4.1.99.12), encoded by WP_070964168.1.
- 4-(1-D-Ribitylamino)-5-aminouracil + 3,4-dihydroxy-2-butanone 4-phosphate → 6,7-Dimethyl-8-(1-D-ribityl)lumazine + 2 H2O + Phosphate in the cytosol. Riboflavin synthase (EC 2.5.1.78), encoded by WP_070964167.1.
- 2 6,7-Dimethyl-8-(1-D-ribityl)lumazine → 4-(1-D-Ribitylamino)-5-aminouracil + Riboflavin in the cytosol. Riboflavin synthase (EC 2.5.1.9), no gene assigned.
- ATP + Riboflavin → ADP + FMN + H+ in the cytosol. Riboflavin kinase (EC 2.7.1.26), encoded by WP_070970401.1.
- ATP + FMN + H+ → FAD + Diphosphate in the cytosol. FMN adenylyltransferase (EC 2.7.7.2), encoded by WP_070970401.1.
- D-Erythrose 4-phosphate + H2O + NAD+ ⇌ 4-Phospho-D-erythronate + 2 H+ + NADH in the cytosol. Erythrose 4-phosphate dehydrogenase (EC 1.2.1.72), encoded by WP_070972246.1.
- 4-Phospho-D-erythronate + NAD+ ⇌ H+ + NADH + 2-Oxo-3-hydroxy-4-phosphobutanoate in the cytosol. Erythronate 4-phosphate (4per) dehydrogenase (EC 1.1.1.290), no gene assigned.
- Oxidized glutathione + H+ + NADPH ⇌ 2 Reduced glutathione + NADP+ in the cytosol. Glutathione oxidoreductase (EC 1.8.1.7), no gene assigned.
- GTP + H2O → 2-Amino-4-hydroxy-6-(erythro-1,2,3-trihydroxypropyl)dihydropteridine triphosphate + Formate + H+ in the cytosol. GTP cyclohydrolase I (EC 3.5.4.16), encoded by WP_070967630.1.
- 2-Amino-4-hydroxy-6-(erythro-1,2,3-trihydroxypropyl)dihydropteridine triphosphate + H2O → Dihydroneopterin monophosphate + H+ + Diphosphate in the cytosol. Dihydroneopterin triphosphate pyrophosphatase (EC 3.6.1.67), encoded by WP_070964183.1 or WP_070965212.1 or WP_070968415.1 or WP_070973204.1.
- Dihydroneopterin monophosphate + H2O → Dihydroneopterin + Phosphate in the cytosol. Dihydroneopterin monophosphate dephosphorylase (EC 3.6.1.-), encoded by WP_070964183.1 or WP_070965212.1 or WP_070966673.1 or WP_070968415.1.
- Dihydroneopterin ⇌ 6-hydroxymethyl dihydropterin + Glycolaldehyde in the cytosol. Dihydroneopterin aldolase reversible (EC 4.1.2.25), encoded by WP_070965521.1.
- 6-hydroxymethyl dihydropterin + ATP → 6-hydroxymethyl-dihydropterin pyrophosphate + AMP + H+ in the cytosol. 6-hydroxymethyl-dihydropterin pyrophosphokinase (EC 2.7.6.3), encoded by WP_070967636.1.
- GTP + 3 H2O → 2,5-Diamino-6-(ribosylamino)-4-(3H)-pyrimidinone 5'-phosphate + Formate + 2 H+ + Diphosphate in the cytosol. GTP cyclohydrolase II (25drapp) (EC 3.5.4.25), encoded by WP_070964168.1.
- 2,5-Diamino-6-(ribosylamino)-4-(3H)-pyrimidinone 5'-phosphate + H+ + H2O → 5-Amino-6-(5'-phosphoribosylamino)uracil + Ammonium in the cytosol. Diaminohydroxyphosphoribosylaminopryrimidine deaminase (25drapp) (EC 3.5.4.26), no gene assigned.
- 5-Amino-6-(5'-phosphoribosylamino)uracil + H+ + NADPH → 5-Amino-6-(5'-phosphoribitylamino)uracil + NADP+ in the cytosol. 5-amino-6-(5-phosphoribosylamino)uracil reductase (EC 1.1.1.193), encoded by WP_070964172.1.
- 5-Amino-6-(5'-phosphoribitylamino)uracil + H2O → 4-(1-D-Ribitylamino)-5-aminouracil + Phosphate in the cytosol. Pyrimidine phosphatase (EC 3.1.3.-), no gene assigned.
- ATP + GTP → AMP + Guanosine 3'-diphosphate 5'-triphosphate + H+ in the cytosol. GTP diphosphokinase (EC 2.7.6.5), encoded by WP_070973257.1 or WP_070973484.1.
- Guanosine 3'-diphosphate 5'-triphosphate + H2O → GTP + Diphosphate in the cytosol. Guanosine 3'-diphosphate 5'-triphosphate 3'-diphosphatase (EC 3.1.7.2), no gene assigned.
- 4-Amino-5-hydroxymethyl-2-methylpyrimidine + ATP → 4-Amino-2-methyl-5-phosphomethylpyrimidine + ADP + H+ in the cytosol. Hydroxymethylpyrimidine kinase (ATP) (EC 2.7.1.49), encoded by WP_070970964.1.
- Chorismate ⇌ Isochorismate in the cytosol. Isochorismate synthase (EC 5.4.4.2), no gene assigned.
- H2O + Isochorismate → 2,3-Dihydro-2,3-dihydroxybenzoate + Pyruvate in the cytosol. Isochorismatase (EC 3.3.2.1), no gene assigned.
- 2,3-Dihydro-2,3-dihydroxybenzoate + NAD+ ⇌ 2,3-Dihydroxybenzoate + H+ + NADH in the cytosol. 2,3-dihydro-2,3-dihydroxybenzoate dehydrogenase (EC 1.3.1.28), no gene assigned.
- 2,3-Dihydroxybenzoate + ATP + H+ → (2,3-Dihydroxybenzoyl)adenylate + Diphosphate in the cytosol. 2,3-dihydroxybenzoate adenylate synthase (EC 2.7.7.58), no gene assigned.
- 3 (2,3-Dihydroxybenzoyl)adenylate + 3 L-seryl-AMP → 6 AMP + Enterochelin + 9 H+ in the cytosol. Enterochelin synthase, no gene assigned.
- H+ + Octanoyl-ACP (n-C8:0ACP) → Acyl carrier protein + Octanoate (protein bound) in the cytosol. Lipoyl(octanoyl) transferase, encoded by WP_081562250.1.
- 3-Methyl-2-oxobutanoate + H2O + 5,10-Methylenetetrahydrofolate → 2-Dehydropantoate + 5,6,7,8-Tetrahydrofolate in the cytosol. 3-methyl-2-oxobutanoate hydroxymethyltransferase (EC 2.1.2.11), encoded by WP_070972525.1.
- 2-Dehydropantoate + H+ + NADPH → NADP+ + (R)-Pantoate in the cytosol. 2-dehydropantoate 2-reductase (EC 1.1.1.169), encoded by WP_070967791.1 or WP_070968129.1.
- H2O + NAD+ → AMP + 2 H+ + NMN in the cytosol. NAD diphosphatase (EC 3.6.1.9), encoded by WP_070966246.1.
- ATP + H+ + NMN → NAD+ + Diphosphate in the cytosol. Nicotinamide-nucleotide adenylyltransferase (EC 2.7.7.18), encoded by WP_070969220.1.
- ATP + NAD+ → ADP + H+ + NADP+ in the cytosol. NAD kinase (EC 2.7.1.23), encoded by WP_070968493.1.
- ATP + Deamino-NAD+ + Ammonium → AMP + H+ + NAD+ + Diphosphate in the cytosol. NAD synthase (nh3) (EC 6.3.1.5), encoded by WP_070963286.1 or WP_070973234.1.
- H2O + Nicotinamide → Nicotinate + Ammonium in the cytosol. Nicotinamidase (EC 3.5.1.19), encoded by WP_070963227.1.
- ATP + Pyridoxal → ADP + H+ + Pyridoxal 5'-phosphate in the cytosol. Pyridoxal kinase (EC 2.7.1.35), no gene assigned.
- ATP + H+ + L-Serine ⇌ Diphosphate + L-seryl-AMP in the cytosol. (L-seryl)adenylate synthase, encoded by WP_081561944.1.
- 2-Succinyl-6-hydroxy-2,4-cyclohexadiene-1-carboxylate → H2O + O-Succinylbenzoate in the cytosol. O-succinylbenzoate-CoA synthase (EC 4.2.1.113), encoded by WP_070964203.1.
- ATP + CoA + O-Succinylbenzoate → AMP + Diphosphate + O-Succinylbenzoyl-CoA in the cytosol. O-succinylbenzoate-CoA ligase (EC 6.2.1.26), encoded by WP_070965784.1.
- O-Succinylbenzoyl-CoA → CoA + 1,4-Dihydroxy-2-naphthoate in the cytosol. Naphthoate synthase (EC 4.1.3.36), no gene assigned.
- S-Adenosyl-L-methionine + NADPH + L-Tyrosine → P-Cresol + 5'-Deoxyadenosine + Dehydroglycine + H+ + L-Methionine + NADP+ in the cytosol. Tyrosine lyase (EC 4.1.99.19), encoded by WP_070964672.1.

Genes: WP_070972862.1, WP_070965215.1, WP_070967626.1, WP_070967622.1, WP_070967625.1, WP_081562213.1, WP_070963198.1, WP_070968034.1, WP_070970070.1, WP_070964172.1, WP_070972529.1, WP_070968521.1, WP_070971932.1, WP_070966878.1, WP_070971929.1, WP_070968268.1, WP_070968241.1, WP_070964507.1, WP_070968036.1, WP_070968903.1, WP_070969456.1, WP_070971282.1, WP_070971582.1, WP_070968021.1, WP_070964168.1, WP_070967341.1, WP_081562208.1, WP_070965521.1, WP_081561954.1, WP_070969798.1, WP_070970315.1, WP_070970318.1, WP_070964183.1, WP_070965212.1, WP_070966673.1, WP_070968415.1, WP_070973204.1, WP_070968768.1, WP_070967791.1, WP_070968129.1, WP_070970432.1, WP_070973297.1, WP_070972246.1, WP_070972610.1, WP_070970401.1, WP_070965238.1, WP_070965224.1, WP_070964360.1, WP_070967630.1, WP_070973257.1, WP_070973484.1, WP_070965230.1, WP_070970964.1, WP_070967636.1, WP_070971575.1, WP_070969581.1, WP_070973271.1, WP_081562250.1, WP_070967940.1, WP_070966163.1, WP_081562054.1, WP_070964368.1, WP_070972942.1, WP_070964587.1, WP_070972525.1, WP_070968906.1, WP_070968526.1, WP_070969461.1, WP_070972956.1, WP_070966246.1, WP_070968493.1, WP_070963286.1, WP_070973234.1, WP_070969220.1, WP_070963227.1, WP_070965168.1, WP_070973424.1, WP_070964057.1, WP_070972527.1, WP_070967555.1, WP_070967748.1, WP_070964428.1, WP_070965235.1, WP_070970710.1, WP_070971207.1, WP_081561873.1, WP_070970665.1, WP_070965164.1, WP_070964167.1, WP_081561944.1, WP_070965227.1, WP_070965784.1, WP_070964203.1, WP_070964672.1, WP_070964675.1, WP_070968899.1, WP_070966273.1, WP_070964666.1, WP_070970959.1, WP_070970297.1, WP_081562268.1, WP_070965232.1